PEP-dependent transporter in an organism or community that the file does not name
Subsystem of SRR9275333.asm1 (Gibbons-Lab/2021_microbiome_course_data), a genome-scale metabolic model of an organism or community that the file does not name. It holds 3 reactions and 2 genes.
The model file names no subsystems; reactions are grouped by the subsystem or pathway that their identifiers have in BiGG, VMH, KEGG or MetaCyc, so a group may be only a fragment of its pathway.

1. FUCpts
   L-fuculose [extracellular space] + Phosphoenolpyruvate [cytosol] → L-Fuculose 1-phosphate [cytosol] + Pyruvate [cytosol]

2. GLCADpts
   Alpha D-glucose [extracellular space] + Phosphoenolpyruvate [cytosol] → Alpha-D-glucose 6 phosphate [cytosol] + Pyruvate [cytosol]
   Genes: k141_79_17

3. D-sorbitol transport via PEP:Pyr PTS
   Phosphoenolpyruvate [cytosol] + D-Sorbitol [extracellular space] → Pyruvate [cytosol] + D-Sorbitol 6-phosphate [cytosol]
   Genes: k141_34_10
   MetaNetX MNXR104290